Pathway: Steroid degradation - Francisella philomiragia subsp. philomiragia ATCC 25017
KEGG pathway fph00984
Organism: Francisella philomiragia subsp. philomiragia ATCC 25017 (Prokaryotes > Bacteria > other Gammaproteobacteria > Francisella)
Projected from a reference pathway through KEGG orthologs, so not all of it need apply to this organism.
Class: Metabolism > Xenobiotics biodegradation and metabolism

Reactions
- 3-[(3aS,4S,5R,7aS)-5-Hydroxy-7a-methyl-1-oxooctahydro-1H-inden-4-yl]-3-oxopropanoyl-CoA => Acetyl-CoA + (3aS,4S,5R,7aS)-5-Hydroxy-7a-methyl-1-oxooctahydro-1H-indene-4-carboxyl-CoA. 3-[(3aS,4S,5R,7aS)-5-Hydroxy-7a-methyl-1-oxooctahydro-1H-inden-4-yl]-3-oxopropanoyl-CoA + CoA <=> (3aS,4S,5R,7aS)-5-Hydroxy-7a-methyl-1-oxooctahydro-1H-indene-4-carboxyl-CoA + Acetyl-CoA (R13479, EC 2.3.1.16). Catalysed by acetyl-CoA acyltransferase: Fphi_1236.
- 9-Carboxy-6-methyl-3,7-dioxononanoyl-CoA => Acetyl-CoA + 7-Carboxy-4-methyl-5-oxoheptanoyl-CoA. 9-Carboxy-6-methyl-3,7-dioxononanoyl-CoA + CoA <=> 7-Carboxy-4-methyl-5-oxoheptanoyl-CoA + Acetyl-CoA (R13483, EC 2.3.1.16). Catalysed by acetyl-CoA acyltransferase: Fphi_1236.
- 3,24-Dioxocholest-4-en-26-oyl-CoA => Propanoyl-CoA + 3-Oxochol-4-en-24-oyl-CoA. 3,24-Dioxocholest-4-en-26-oyl-CoA + CoA <=> 3-Oxochol-4-en-24-oyl-CoA + Propanoyl-CoA (R13467, EC 2.3.1.16). Catalysed by acetyl-CoA acyltransferase: Fphi_1236.
- 3,22-Dioxochol-4-en-24-oyl-CoA => Acetyl-CoA + 3-Oxopregnene-20-carboxyl-CoA. 3,22-Dioxochol-4-en-24-oyl-CoA + CoA <=> 3-Oxopregnene-20-carboxyl-CoA + Acetyl-CoA (R13471, EC 2.3.1.16). Catalysed by acetyl-CoA acyltransferase: Fphi_1236.
